Biosynthesis of cofactors - Staphylococcus auricularis
KEGG pathway saul01240
Organism: Staphylococcus auricularis (Prokaryotes > Bacteria > Bacilli > Staphylococcus)
Genes are placed on KEGG's reference pathway by orthology. The organism may not use every step.
Class: Pathway map

## Riboflavin biosynthesis, plants and bacteria, GTP => riboflavin/FMN/FAD (module M00125, complete in this genome)
1) GTP => 2,5-Diamino-6-(5-phospho-D-ribosylamino)pyrimidin-4(3H)-one. GTP + 4 H2O <=> Formate + 2,5-Diamino-6-(5-phospho-D-ribosylamino)pyrimidin-4(3H)-one + 2 Orthophosphate (R00425, EC 3.5.4.25). Catalysed by 3,4-dihydroxy 2-butanone 4-phosphate synthase / GTP cyclohydrolase II: I6G39_04815.
2) 2,5-Diamino-6-(5-phospho-D-ribosylamino)pyrimidin-4(3H)-one => 5-Amino-6-(5'-phosphoribosylamino)uracil. 2,5-Diamino-6-(5-phospho-D-ribosylamino)pyrimidin-4(3H)-one + H2O <=> 5-Amino-6-(5'-phosphoribosylamino)uracil + Ammonia (R03459, EC 3.5.4.26). Catalysed by diaminohydroxyphosphoribosylaminopyrimidine deaminase / 5-amino-6-(5-phosphoribosylamino)uracil reductase: ribD (I6G39_04805).
3) 5-Amino-6-(5'-phosphoribosylamino)uracil => 5-Amino-6-(5'-phospho-D-ribitylamino)uracil. 5-Amino-6-(5'-phospho-D-ribitylamino)uracil + NADP+ <=> 5-Amino-6-(5'-phosphoribosylamino)uracil + NADPH + H+ (R03458, EC 1.1.1.193). Catalysed by diaminohydroxyphosphoribosylaminopyrimidine deaminase / 5-amino-6-(5-phosphoribosylamino)uracil reductase: ribD.
4) 5-Amino-6-(5'-phospho-D-ribitylamino)uracil => 5-Amino-6-(1-D-ribitylamino)uracil. 5-Amino-6-(5'-phospho-D-ribitylamino)uracil + H2O <=> 5-Amino-6-(1-D-ribitylamino)uracil + Orthophosphate (R07280, EC 3.1.3.104). Catalysed by 5-amino-6-(5-phospho-D-ribitylamino)uracil phosphatase: I6G39_08380.
5) New starting compound: D-Ribulose 5-phosphate => L-3,4-Dihydroxybutan-2-one 4-phosphate. D-Ribulose 5-phosphate <=> L-3,4-Dihydroxybutan-2-one 4-phosphate + Formate (R07281, EC 4.1.99.12). Catalysed by 3,4-dihydroxy 2-butanone 4-phosphate synthase / GTP cyclohydrolase II: I6G39_04815.
6) 5-Amino-6-(1-D-ribitylamino)uracil + L-3,4-Dihydroxybutan-2-one 4-phosphate => 6,7-Dimethyl-8-(D-ribityl)lumazine. 5-Amino-6-(1-D-ribitylamino)uracil + L-3,4-Dihydroxybutan-2-one 4-phosphate <=> 6,7-Dimethyl-8-(D-ribityl)lumazine + 2 H2O + Orthophosphate (R04457, EC 2.5.1.78). Catalysed by 6,7-dimethyl-8-ribityllumazine synthase: I6G39_04820.
7) 6,7-Dimethyl-8-(D-ribityl)lumazine => Riboflavin. 2 6,7-Dimethyl-8-(D-ribityl)lumazine <=> Riboflavin + 5-Amino-6-(1-D-ribitylamino)uracil (R00066, EC 2.5.1.9). Catalysed by riboflavin synthase: ribE (I6G39_04810).
8) Riboflavin => FMN. ATP + Riboflavin <=> ADP + FMN (R00549, EC 2.7.1.26). Catalysed by riboflavin kinase / FMN adenylyltransferase: I6G39_07045.
9) FMN => FAD. ATP + FMN <=> Diphosphate + FAD (R00161, EC 2.7.7.2). Catalysed by riboflavin kinase / FMN adenylyltransferase: I6G39_07045.

## Menaquinone biosynthesis, chorismate (+ polyprenyl-PP) => menaquinol (module M00116, complete in this genome)
1) Chorismate <=> Isochorismate (R01717, EC 5.4.4.2). Catalysed by menaquinone-specific isochorismate synthase: I6G39_08090.
2) Isochorismate => 2-Succinyl-5-enolpyruvyl-6-hydroxy-3-cyclohexene-1-carboxylate. Isochorismate + 2-Oxoglutarate <=> 2-Succinyl-5-enolpyruvyl-6-hydroxy-3-cyclohexene-1-carboxylate + CO2 (R08165, EC 2.2.1.9). Catalysed by 2-succinyl-5-enolpyruvyl-6-hydroxy-3-cyclohexene-1-carboxylate synthase: menD (I6G39_08085).
3) 2-Succinyl-5-enolpyruvyl-6-hydroxy-3-cyclohexene-1-carboxylate => (1R,6R)-6-Hydroxy-2-succinylcyclohexa-2,4-diene-1-carboxylate. 2-Succinyl-5-enolpyruvyl-6-hydroxy-3-cyclohexene-1-carboxylate <=> (1R,6R)-6-Hydroxy-2-succinylcyclohexa-2,4-diene-1-carboxylate + Pyruvate (R08166, EC 4.2.99.20). Catalysed by 2-succinyl-6-hydroxy-2,4-cyclohexadiene-1-carboxylate synthase: menH (I6G39_08080).
4) (1R,6R)-6-Hydroxy-2-succinylcyclohexa-2,4-diene-1-carboxylate => 2-Succinylbenzoate. 2-Succinylbenzoate + H2O <=> (1R,6R)-6-Hydroxy-2-succinylcyclohexa-2,4-diene-1-carboxylate (R04031, EC 4.2.1.113). Catalysed by o-succinylbenzoate synthase: menC (I6G39_04720).
5) 2-Succinylbenzoate => 2-Succinylbenzoyl-CoA. ATP + 2-Succinylbenzoate + CoA <=> AMP + Diphosphate + 2-Succinylbenzoyl-CoA (R04030, EC 6.2.1.26). Catalysed by o-succinylbenzoate---CoA ligase: menE (I6G39_04715).
6) 2-Succinylbenzoyl-CoA => 1,4-Dihydroxy-2-naphthoyl-CoA. 2-Succinylbenzoyl-CoA <=> 1,4-Dihydroxy-2-naphthoyl-CoA + H2O (R07263, EC 4.1.3.36). Catalysed by naphthoate synthase: menB (I6G39_08075).
7) 1,4-Dihydroxy-2-naphthoyl-CoA => 1,4-Dihydroxy-2-naphthoate. 1,4-Dihydroxy-2-naphthoyl-CoA + H2O <=> 1,4-Dihydroxy-2-naphthoate + CoA (R07262, EC 3.1.2.28). Catalysed by 1,4-dihydroxy-2-naphthoyl-CoA hydrolase: I6G39_08520.
8) 1,4-Dihydroxy-2-naphthoate + all-trans-Polyprenyl diphosphate => Demethylmenaquinol. all-trans-Polyprenyl diphosphate + 1,4-Dihydroxy-2-naphthoate <=> Demethylmenaquinol + Diphosphate + CO2 (R10757, EC 2.5.1.74). Catalysed by 1,4-dihydroxy-2-naphthoate polyprenyltransferase: I6G39_08095.
9) Demethylmenaquinol => Menaquinol. Demethylmenaquinol + S-Adenosyl-L-methionine <=> Menaquinol + S-Adenosyl-L-homocysteine (R09736, EC 2.1.1.163). Catalysed by demethylmenaquinone methyltransferase / 2-methoxy-6-polyprenyl-1,4-benzoquinol methylase: I6G39_06175.

## Heme biosynthesis, bacteria, glutamyl-tRNA => coproporphyrin III => heme (module M00926, complete in this genome)
1) L-Glutamyl-tRNA(Glu) => (S)-4-Amino-5-oxopentanoate. L-Glutamyl-tRNA(Glu) + NADPH + H+ <=> (S)-4-Amino-5-oxopentanoate + tRNA(Glu) + NADP+ (R04109, EC 1.2.1.70). Catalysed by glutamyl-tRNA reductase: I6G39_05270.
2) (S)-4-Amino-5-oxopentanoate => 5-Aminolevulinate. 5-Aminolevulinate <=> (S)-4-Amino-5-oxopentanoate (R02272, EC 5.4.3.8). Catalysed by glutamate-1-semialdehyde 2,1-aminomutase: I6G39_04200, hemL (I6G39_05295).
3) 5-Aminolevulinate => Porphobilinogen. 2 5-Aminolevulinate <=> Porphobilinogen + 2 H2O (R00036, EC 4.2.1.24). Catalysed by porphobilinogen synthase: hemB (I6G39_05290).
4) Porphobilinogen => Hydroxymethylbilane. 4 Porphobilinogen + H2O <=> Hydroxymethylbilane + 4 Ammonia (R00084, EC 2.5.1.61). Catalysed by hydroxymethylbilane synthase: hemC (I6G39_05280).
5) Hydroxymethylbilane => Uroporphyrinogen III. Hydroxymethylbilane <=> Uroporphyrinogen III + H2O (R03165, EC 4.2.1.75). Catalysed by uroporphyrinogen-III synthase: I6G39_05285.
6) Uroporphyrinogen III => Coproporphyrinogen III. Uroporphyrinogen III <=> Coproporphyrinogen III + 4 CO2 (R03197, EC 4.1.1.37). Catalysed by uroporphyrinogen decarboxylase: hemE (I6G39_04625).
7) Coproporphyrinogen III => Coproporphyrin III. Coproporphyrinogen III + 3 Oxygen <=> Coproporphyrin III + 3 Hydrogen peroxide (R04178, EC 1.3.3.15). Catalysed by protoporphyrinogen/coproporphyrinogen III oxidase: I6G39_04635.
8) Coproporphyrin III => Fe-coproporphyrin III. Fe-coproporphyrin III + 2 H+ <=> Coproporphyrin III + Fe2+ (R11329, EC 4.99.1.9). Catalysed by protoporphyrin/coproporphyrin ferrochelatase: hemH (I6G39_04630).
9) Fe-coproporphyrin III => Heme. Fe-coproporphyrin III + 2 Hydrogen peroxide <=> Heme + 2 CO2 + 4 H2O (R11522, EC 1.3.98.5). Catalysed by hydrogen peroxide-dependent heme synthase: I6G39_01990.

## Pyrimidine ribonucleotide biosynthesis, UMP => UDP/UTP,CDP/CTP (module M00052, complete in this genome)
1) UMP <=> UDP. ATP + UMP <=> ADP + UDP (R00158, EC 2.7.4.22). Catalysed by uridylate kinase: I6G39_07115.
2) UDP <=> UTP. ATP + UDP <=> ADP + UTP (R00156, EC 2.7.4.6). Catalysed by nucleoside-diphosphate kinase: ndk (I6G39_06185).
3) UTP => CTP. ATP + UTP + Ammonia <=> ADP + Orthophosphate + CTP (R00571, EC 6.3.4.2). Catalysed by CTP synthase: I6G39_03370. Alternatively: ATP + UTP + L-Glutamine + H2O <=> ADP + Orthophosphate + CTP + L-Glutamate (R00573, EC 6.3.4.2). Catalysed by CTP synthase: I6G39_03370.
4) CTP <=> CDP. ATP + CDP <=> ADP + CTP (R00570, EC 2.7.4.6). Catalysed by nucleoside-diphosphate kinase: ndk.

## Coenzyme A biosynthesis, pantothenate => CoA (module M00120, complete in this genome)
1) Pantothenate => D-4'-Phosphopantothenate. ATP + Pantothenate <=> ADP + D-4'-Phosphopantothenate (R03018, EC 2.7.1.33). Catalysed by type II pantothenate kinase: coaW (I6G39_03355).
2) D-4'-Phosphopantothenate => (R)-4'-Phosphopantothenoyl-L-cysteine. CTP + D-4'-Phosphopantothenate + L-Cysteine <=> CMP + Diphosphate + (R)-4'-Phosphopantothenoyl-L-cysteine (R04231, EC 6.3.2.5). Catalysed by phosphopantothenoylcysteine decarboxylase / phosphopantothenate---cysteine ligase: coaBC (I6G39_07360).
3) (R)-4'-Phosphopantothenoyl-L-cysteine => Pantetheine 4'-phosphate. (R)-4'-Phosphopantothenoyl-L-cysteine <=> Pantetheine 4'-phosphate + CO2 (R03269, EC 4.1.1.36). Catalysed by phosphopantothenoylcysteine decarboxylase / phosphopantothenate---cysteine ligase: coaBC.
4) Pantetheine 4'-phosphate => Dephospho-CoA. ATP + Pantetheine 4'-phosphate <=> Diphosphate + Dephospho-CoA (R03035, EC 2.7.7.3). Catalysed by pantetheine-phosphate adenylyltransferase: coaD (I6G39_07645).
5) Dephospho-CoA => CoA. ATP + Dephospho-CoA <=> ADP + CoA (R00130, EC 2.7.1.24). Catalysed by dephospho-CoA kinase: I6G39_05195.

## Molybdenum cofactor biosynthesis, GTP => molybdenum cofactor (module M00880, complete in this genome)
1) GTP => (8S)-3',8-Cyclo-7,8-dihydroguanosine 5'-triphosphate. GTP + S-Adenosyl-L-methionine + Reduced acceptor <=> (8S)-3',8-Cyclo-7,8-dihydroguanosine 5'-triphosphate + 5'-Deoxyadenosine + L-Methionine + Acceptor (R09394, EC 4.1.99.22). Catalysed by GTP 3',8-cyclase: moaA (I6G39_02825).
2) (8S)-3',8-Cyclo-7,8-dihydroguanosine 5'-triphosphate => Precursor Z. (8S)-3',8-Cyclo-7,8-dihydroguanosine 5'-triphosphate + H2O <=> Precursor Z + Diphosphate (R11372, EC 4.6.1.17). Catalysed by cyclic pyranopterin monophosphate synthase: moaC (I6G39_02795).
3) Precursor Z => Molybdopterin. Precursor Z + 2 Thiocarboxy-[sulfur-carrier protein] <=> Molybdopterin + 2 Sulfur-carrier protein (R09395, EC 2.8.1.12). Catalysed by molybdopterin synthase catalytic subunit: I6G39_02810.
4) Molybdopterin => Adenylated molybdopterin. ATP + Molybdopterin <=> Diphosphate + Adenylated molybdopterin (R09726, EC 2.7.7.75). Catalysed by molybdopterin adenylyltransferase: I6G39_02790.
5) Adenylated molybdopterin => Molybdoenzyme molybdenum cofactor. Adenylated molybdopterin + Molybdate <=> Molybdoenzyme molybdenum cofactor + AMP + H2O (R09735, EC 2.10.1.1). Catalysed by molybdopterin molybdotransferase: I6G39_02800.

## Adenine ribonucleotide biosynthesis, IMP => ADP,ATP (module M00049, complete in this genome)
1) IMP => N6-(1,2-Dicarboxyethyl)-AMP. GTP + IMP + L-Aspartate <=> GDP + Orthophosphate + N6-(1,2-Dicarboxyethyl)-AMP (R01135, EC 6.3.4.4). Catalysed by adenylosuccinate synthase: I6G39_00535.
2) N6-(1,2-Dicarboxyethyl)-AMP => AMP. N6-(1,2-Dicarboxyethyl)-AMP <=> Fumarate + AMP (R01083, EC 4.3.2.2). Catalysed by adenylosuccinate lyase: purB (I6G39_03980).
3) AMP => ADP. ATP + AMP <=> 2 ADP (R00127, EC 2.7.4.3). Catalysed by adenylate kinase: I6G39_02995.
4) ADP => ATP. ATP + NDP <=> ADP + Nucleoside triphosphate (R00331, EC 2.7.4.6). Catalysed by nucleoside-diphosphate kinase: ndk.

## C1-unit interconversion, prokaryotes (module M00140, complete in this genome)
1) Tetrahydrofolate => 5,10-Methylenetetrahydrofolate. 5,10-Methylenetetrahydrofolate + Glycine + H2O <=> Tetrahydrofolate + L-Serine (R00945, EC 2.1.2.1). Catalysed by glycine hydroxymethyltransferase: I6G39_03435.
2) 5,10-Methylenetetrahydrofolate <=> 5,10-Methenyltetrahydrofolate. 5,10-Methylenetetrahydrofolate + NADP+ <=> 5,10-Methenyltetrahydrofolate + NADPH (R01220, EC 1.5.1.5). Catalysed by methylenetetrahydrofolate dehydrogenase (NADP+) / methenyltetrahydrofolate cyclohydrolase: folD (I6G39_07940).
3) 5,10-Methenyltetrahydrofolate <=> 10-Formyltetrahydrofolate. 5,10-Methenyltetrahydrofolate + H2O <=> 10-Formyltetrahydrofolate + H+ (R01655, EC 3.5.4.9). Catalysed by methylenetetrahydrofolate dehydrogenase (NADP+) / methenyltetrahydrofolate cyclohydrolase: folD.
4) 10-Formyltetrahydrofolate => Tetrahydrofolate. Tetrahydrofolate + Formate + ATP <=> ADP + Orthophosphate + 10-Formyltetrahydrofolate (R00943, EC 6.3.4.3). Catalysed by formate--tetrahydrofolate ligase: I6G39_04990.

## Lipoic acid biosynthesis, animals and bacteria, octanoyl-ACP => dihydrolipoyl-H => dihydrolipoyl-E2 (module M00883, complete in this genome)
1) Octanoyl-[acp] => [Glycine cleavage system H]-N6-octanoyl-L-lysine. Octanoyl-[acp] + Glycine cleavage system H <=> [Glycine cleavage system H]-N6-octanoyl-L-lysine + Acyl-carrier protein (R12428, EC 2.3.1.181). Catalysed by lipoyl(octanoyl) transferase: I6G39_05890.
2) [Glycine cleavage system H]-N6-octanoyl-L-lysine => Dihydrolipoylprotein. [Glycine cleavage system H]-N6-octanoyl-L-lysine + [Fe-S] cluster scaffold protein carrying a [4Fe-4S]2+ cluster + 2 S-Adenosyl-L-methionine + 2 Reduced [2Fe-2S] ferredoxin + 8 H+ <=> Dihydrolipoylprotein + [Fe-S] cluster scaffold protein + 2 Hydrogen sulfide + 4 Fe2+ + 2 L-Methionine + 2 5'-Deoxyadenosine + 2 Oxidized [2Fe-2S] ferredoxin (R12424, EC 2.8.1.8). Catalysed by lipoyl synthase: lipA (I6G39_08620).
3) Dihydrolipoylprotein => Enzyme N6-(dihydrolipoyl)lysine. Dihydrolipoylprotein + Lipoyl-carrier protein E2 <=> Glycine cleavage system H + Enzyme N6-(dihydrolipoyl)lysine (R12432, EC 2.3.1.204). Catalysed by lipoyl-[GcvH]:protein N-lipoyltransferase: I6G39_02000.

## Heme biosynthesis, plants and bacteria, glutamate => heme (module M00121, partly present)
1) L-Glutamate => L-Glutamyl-tRNA(Glu). tRNA(Glu) + L-Glutamate + ATP <=> L-Glutamyl-tRNA(Glu) + Diphosphate + AMP (R05578, EC 6.1.1.24). Catalysed by nondiscriminating glutamyl-tRNA synthetase: I6G39_01695.
2) L-Glutamyl-tRNA(Glu) => (S)-4-Amino-5-oxopentanoate. Reaction R04109 (I6G39_05270), as in step 1 of module M00926.
3) (S)-4-Amino-5-oxopentanoate => 5-Aminolevulinate. Reaction R02272 (I6G39_04200, hemL), as in step 2 of module M00926.
4) 5-Aminolevulinate => Porphobilinogen. Reaction R00036 (hemB), as in step 3 of module M00926.
5) Porphobilinogen => Hydroxymethylbilane. Reaction R00084 (hemC), as in step 4 of module M00926.
6) Hydroxymethylbilane => Uroporphyrinogen III. Reaction R03165 (I6G39_05285), as in step 5 of module M00926.
7) Uroporphyrinogen III => Coproporphyrinogen III. Reaction R03197 (hemE), as in step 6 of module M00926.
8) Coproporphyrinogen III => Protoporphyrinogen IX. Reaction R03220 or R06895. No gene is listed for this step.
9) Protoporphyrinogen IX => Protoporphyrin. Protoporphyrinogen IX + 3 Oxygen <=> Protoporphyrin + 3 Hydrogen peroxide (R03222, EC 1.3.3.4). Catalysed by protoporphyrinogen/coproporphyrinogen III oxidase: I6G39_04635.
10) Protoporphyrin => Heme. Protoporphyrin + Fe2+ <=> Heme + 2 H+ (R00310, EC 4.98.1.1). Catalysed by protoporphyrin/coproporphyrin ferrochelatase: hemH.

## Pimeloyl-ACP biosynthesis, BioC-BioH pathway, malonyl-ACP => pimeloyl-ACP (module M00572, partly present)
1) Malonyl-[acyl-carrier protein] => Malonyl-[acp] methyl ester. Reaction R09543. No gene is listed for this step.
2) Malonyl-[acp] methyl ester => 3-Ketoglutaryl-[acp] methyl ester. Malonyl-[acp] methyl ester + Malonyl-[acyl-carrier protein] <=> 3-Ketoglutaryl-[acp] methyl ester + CO2 + Acyl-carrier protein (R10115, EC 2.3.1.179). Catalysed by 3-oxoacyl-[acyl-carrier-protein] synthase II: fabF (I6G39_08350).
3) 3-Ketoglutaryl-[acp] methyl ester => 3-Hydroxyglutaryl-[acp] methyl ester. 3-Ketoglutaryl-[acp] methyl ester + NADPH + H+ <=> 3-Hydroxyglutaryl-[acp] methyl ester + NADP+ (R10116, EC 1.1.1.100). Catalysed by 3-oxoacyl-[acyl-carrier protein] reductase: I6G39_01075, I6G39_07005, fabG (I6G39_07260).
4) 3-Hydroxyglutaryl-[acp] methyl ester => Enoylglutaryl-[acp] methyl ester. 3-Hydroxyglutaryl-[acp] methyl ester <=> Enoylglutaryl-[acp] methyl ester + H2O (R10117, EC 4.2.1.59). Catalysed by 3-hydroxyacyl-[acyl-carrier-protein] dehydratase: fabZ (I6G39_03505).
5) Enoylglutaryl-[acp] methyl ester => Glutaryl-[acp] methyl ester. Enoylglutaryl-[acp] methyl ester + NADPH + H+ <=> Glutaryl-[acp] methyl ester + NADP+ (R10118, EC 1.3.1.10). Catalysed by enoyl-[acyl-carrier protein] reductase I: fabI (I6G39_08225).
6) Glutaryl-[acp] methyl ester => 3-Ketopimeloyl-[acp] methyl ester. Glutaryl-[acp] methyl ester + Malonyl-[acyl-carrier protein] <=> 3-Ketopimeloyl-[acp] methyl ester + CO2 + Acyl-carrier protein (R10119, EC 2.3.1.179). Catalysed by 3-oxoacyl-[acyl-carrier-protein] synthase II: fabF.
7) 3-Ketopimeloyl-[acp] methyl ester => 3-Hydroxypimeloyl-[acp] methyl ester. 3-Ketopimeloyl-[acp] methyl ester + NADPH + H+ <=> 3-Hydroxypimeloyl-[acp] methyl ester + NADP+ (R10120, EC 1.1.1.100). Catalysed by 3-oxoacyl-[acyl-carrier protein] reductase: I6G39_01075, I6G39_07005, fabG.
8) 3-Hydroxypimeloyl-[acp] methyl ester => Enoylpimeloyl-[acp] methyl ester. 3-Hydroxypimeloyl-[acp] methyl ester <=> Enoylpimeloyl-[acp] methyl ester + H2O (R10121, EC 4.2.1.59). Catalysed by 3-hydroxyacyl-[acyl-carrier-protein] dehydratase: fabZ.
9) Enoylpimeloyl-[acp] methyl ester => Pimeloyl-[acyl-carrier protein] methyl ester. Enoylpimeloyl-[acp] methyl ester + NADPH + H+ <=> Pimeloyl-[acyl-carrier protein] methyl ester + NADP+ (R10122, EC 1.3.1.10). Catalysed by enoyl-[acyl-carrier protein] reductase I: fabI.
10) Pimeloyl-[acyl-carrier protein] methyl ester => Pimeloyl-[acyl-carrier protein]. Reaction R09725. No gene is listed for this step.

## Tetrahydrofolate biosynthesis, mediated by ribA and trpF, GTP => THF (module M00840, partly present)
1) GTP => 2,5-Diamino-6-(5-phospho-D-ribosylamino)pyrimidin-4(3H)-one. Reaction R00425 (I6G39_04815), as in step 1 of module M00125.
2) 2,5-Diamino-6-(5-phospho-D-ribosylamino)pyrimidin-4(3H)-one => Dihydroneopterin phosphate. Reaction R11072. No gene is listed for this step.
3) Dihydroneopterin phosphate => 7,8-Dihydroneopterin. Reaction R04621. No gene is listed for this step.
4) 7,8-Dihydroneopterin => 6-(Hydroxymethyl)-7,8-dihydropterin. 7,8-Dihydroneopterin <=> Glycolaldehyde + 6-(Hydroxymethyl)-7,8-dihydropterin (R03504, EC 4.1.2.25). Catalysed by 7,8-dihydroneopterin aldolase/epimerase/oxygenase: folB (I6G39_01555).
5) 6-(Hydroxymethyl)-7,8-dihydropterin => 6-Hydroxymethyl-7,8-dihydropterin diphosphate. ATP + 6-(Hydroxymethyl)-7,8-dihydropterin <=> AMP + 6-Hydroxymethyl-7,8-dihydropterin diphosphate (R03503, EC 2.7.6.3). Catalysed by 2-amino-4-hydroxy-6-hydroxymethyldihydropteridine diphosphokinase: folK (I6G39_01560).
6) From the product of step 4: 6-(Hydroxymethyl)-7,8-dihydropterin => Dihydropteroate. 6-(Hydroxymethyl)-7,8-dihydropterin + 4-Aminobenzoate <=> Dihydropteroate + H2O (R03066, EC 2.5.1.15). Catalysed by dihydropteroate synthase: folP (I6G39_01550).
7) From the product of step 5: 6-Hydroxymethyl-7,8-dihydropterin diphosphate => Dihydropteroate. 6-Hydroxymethyl-7,8-dihydropterin diphosphate + 4-Aminobenzoate <=> Diphosphate + Dihydropteroate (R03067, EC 2.5.1.15). Catalysed by dihydropteroate synthase: folP.
8) Dihydropteroate => Dihydrofolate. ATP + Dihydropteroate + L-Glutamate <=> ADP + Orthophosphate + Dihydrofolate (R02237, EC 6.3.2.12, 6.3.2.17). Catalysed by dihydrofolate synthase / folylpolyglutamate synthase: I6G39_05315.
9) Dihydrofolate <=> Tetrahydrofolate. Tetrahydrofolate + NAD+ <=> Dihydrofolate + NADH + H+ (R00936, EC 1.5.1.3). Catalysed by dihydrofolate reductase: I6G39_06375. Alternatively: Tetrahydrofolate + NADP+ <=> Dihydrofolate + NADPH + H+ (R00939, EC 1.5.1.3). Catalysed by dihydrofolate reductase: I6G39_06375.

## Thiamine biosynthesis, prokaryotes, AIR (+ DXP/glycine) => TMP/TPP (module M00895, partly present)
1) Sulfur-carrier protein => Adenylyl-[sulfur-carrier protein]. Sulfur-carrier protein + ATP <=> Adenylyl-[sulfur-carrier protein] + Diphosphate (R07459, EC 2.7.7.73). Catalysed by sulfur carrier protein ThiS adenylyltransferase: I6G39_00680.
2) Adenylyl-[sulfur-carrier protein] => Thiocarboxy-[sulfur-carrier protein]. [Enzyme]-S-sulfanylcysteine + Adenylyl-[sulfur-carrier protein] + Reduced acceptor <=> AMP + Thiocarboxy-[sulfur-carrier protein] + [Enzyme]-cysteine + Acceptor (R07461, EC 2.8.1.4). Catalysed by tRNA uracil 4-sulfurtransferase: thiI (I6G39_05065).
3) New starting compound: Glycine => Iminoglycine. Glycine + Oxygen <=> Iminoglycine + Hydrogen peroxide (R07463, EC 1.4.3.19). Catalysed by glycine oxidase: thiO (I6G39_00695).
4) 1-Deoxy-D-xylulose 5-phosphate + Iminoglycine + Thiocarboxy-[sulfur-carrier protein] => 2-[(2R,5Z)-2-Carboxy-4-methylthiazol-5(2H)-ylidene]ethyl phosphate. 1-Deoxy-D-xylulose 5-phosphate + Iminoglycine + Thiocarboxy-[sulfur-carrier protein] <=> 2-[(2R,5Z)-2-Carboxy-4-methylthiazol-5(2H)-ylidene]ethyl phosphate + Sulfur-carrier protein + 2 H2O (R10247, EC 2.8.1.10). Catalysed by thiazole synthase: I6G39_00685.
5) 2-[(2R,5Z)-2-Carboxy-4-methylthiazol-5(2H)-ylidene]ethyl phosphate <=> 2-(2-Carboxy-4-methylthiazol-5-yl)ethyl phosphate (R09977, EC 5.3.99.10). Catalysed by thiazole tautomerase (transcriptional regulator TenI): I6G39_00700.
6) New starting compound: Aminoimidazole ribotide => 4-Amino-2-methyl-5-(phosphooxymethyl)pyrimidine. Reaction R03472. No gene is listed for this step.
7) 4-Amino-2-methyl-5-(phosphooxymethyl)pyrimidine => 4-Amino-5-hydroxymethyl-2-methylpyrimidine diphosphate. ATP + 4-Amino-2-methyl-5-(phosphooxymethyl)pyrimidine <=> ADP + 4-Amino-5-hydroxymethyl-2-methylpyrimidine diphosphate (R04509, EC 2.7.4.7). Catalysed by hydroxymethylpyrimidine/phosphomethylpyrimidine kinase: thiD (I6G39_03530).
8) 4-Amino-5-hydroxymethyl-2-methylpyrimidine diphosphate + 2-(2-Carboxy-4-methylthiazol-5-yl)ethyl phosphate => Thiamin monophosphate. 4-Amino-5-hydroxymethyl-2-methylpyrimidine diphosphate + 2-(2-Carboxy-4-methylthiazol-5-yl)ethyl phosphate <=> Thiamin monophosphate + Diphosphate + CO2 (R10712, EC 2.5.1.3). Catalysed by thiamine-phosphate pyrophosphorylase: I6G39_03540.
9) Thiamin monophosphate => Thiamin diphosphate. Reaction R00617. No gene is listed for this step.

## De novo pyrimidine biosynthesis, glutamine (+ PRPP) => UMP (module M00051, partly present)
1) L-Glutamine => Carbamoyl phosphate. 2 ATP + L-Glutamine + HCO3- + H2O <=> 2 ADP + Orthophosphate + L-Glutamate + Carbamoyl phosphate (R00575, EC 6.3.5.5). Catalysed by carbamoyl-phosphate synthase large subunit: carB (I6G39_07400); carbamoyl-phosphate synthase small subunit: carA (I6G39_07405).
2) Carbamoyl phosphate => N-Carbamoyl-L-aspartate. Carbamoyl phosphate + L-Aspartate <=> Orthophosphate + N-Carbamoyl-L-aspartate (R01397, EC 2.1.3.2). Catalysed by aspartate carbamoyltransferase catalytic subunit: I6G39_07415.
3) N-Carbamoyl-L-aspartate => (S)-Dihydroorotate. (S)-Dihydroorotate + H2O <=> N-Carbamoyl-L-aspartate (R01993, EC 3.5.2.3). Catalysed by dihydroorotase: I6G39_07410.
4) (S)-Dihydroorotate => Orotate. (S)-Dihydroorotate + Fumarate <=> Orotate + Succinate (R01867, EC 1.3.98.1). Catalysed by dihydroorotate dehydrogenase (fumarate): I6G39_10075.
5) Orotate + 5-Phospho-alpha-D-ribose 1-diphosphate => Orotidine 5'-phosphate. Orotidine 5'-phosphate + Diphosphate <=> Orotate + 5-Phospho-alpha-D-ribose 1-diphosphate (R01870, EC 2.4.2.10). Catalysed by orotate phosphoribosyltransferase: I6G39_07390.
6) Orotidine 5'-phosphate => UMP. Orotidine 5'-phosphate <=> UMP + CO2 (R00965, EC 4.1.1.23). Catalysed by orotidine-5'-phosphate decarboxylase: pyrF (I6G39_07395).

## Further reactions
2-Methoxy-6-all-trans-polyprenyl-1,4-benzoquinol => 5-Methoxy-2-methyl-3-(all-trans-polyprenyl)benzene-1,4-diol. S-Adenosyl-L-methionine + 2-Methoxy-6-all-trans-polyprenyl-1,4-benzoquinol <=> S-Adenosyl-L-homocysteine + 5-Methoxy-2-methyl-3-(all-trans-polyprenyl)benzene-1,4-diol (R09737, EC 2.1.1.201). Catalysed by demethylmenaquinone methyltransferase / 2-methoxy-6-polyprenyl-1,4-benzoquinol methylase: I6G39_06175.
Nicotinate D-ribonucleotide => Deamino-NAD+. ATP + Nicotinate D-ribonucleotide <=> Diphosphate + Deamino-NAD+ (R03005, EC 2.7.7.18). Catalysed by nicotinate-nucleotide adenylyltransferase: nadD (I6G39_05595).
Deamino-NAD+ => NAD+. ATP + Deamino-NAD+ + Ammonia <=> AMP + Diphosphate + NAD+ (R00189, EC 6.3.1.5). Catalysed by NAD+ synthase: nadE (I6G39_03965).
D-Fructose 6-phosphate => D-Mannose 6-phosphate. D-Mannose 6-phosphate <=> D-Fructose 6-phosphate (R00772, EC 5.3.1.8). Catalysed by mannose-6-phosphate isomerase: I6G39_03280.
D-Glucose 1-phosphate => UDP-glucose. UTP + D-Glucose 1-phosphate <=> Diphosphate + UDP-glucose (R00289, EC 2.7.7.9). Catalysed by UTP--glucose-1-phosphate uridylyltransferase: galU (I6G39_09800).
2-Dehydropantoate => (R)-Pantoate. (R)-Pantoate + NADP+ <=> 2-Dehydropantoate + NADPH + H+ (R02472, EC 1.1.1.169). Catalysed by 2-dehydropantoate 2-reductase: I6G39_10220.
Thiamine => Thiamin diphosphate. ATP + Thiamine <=> AMP + Thiamin diphosphate (R00619, EC 2.7.6.2). Catalysed by thiamine pyrophosphokinase: I6G39_07310.
Dethiobiotin => Biotin. Dethiobiotin + Sulfur donor + 2 S-Adenosyl-L-methionine + 2 e- + 2 H+ <=> Biotin + 2 L-Methionine + 2 5'-Deoxyadenosine (R01078, EC 2.8.1.6). Catalysed by biotin synthase: bioB (I6G39_00330).
L-Valine <=> 3-Methyl-2-oxobutanoic acid. L-Valine + 2-Oxoglutarate <=> 3-Methyl-2-oxobutanoic acid + L-Glutamate (R01214, EC 2.6.1.42). Catalysed by branched-chain amino acid aminotransferase: I6G39_01850.
3-Aminopropanal => beta-Alanine. 3-Aminopropanal + NAD+ + H2O <=> beta-Alanine + NADH + H+ (R00904, EC 1.2.1.3). Catalysed by aldehyde dehydrogenase (NAD+): I6G39_03390, I6G39_10300.
[Lipoyl-carrier protein E2]-N6-octanoyl-L-lysine => Enzyme N6-(dihydrolipoyl)lysine. [Lipoyl-carrier protein E2]-N6-octanoyl-L-lysine + [Fe-S] cluster scaffold protein carrying a [4Fe-4S]2+ cluster + 2 S-Adenosyl-L-methionine + 2 Reduced [2Fe-2S] ferredoxin + 8 H+ <=> Enzyme N6-(dihydrolipoyl)lysine + [Fe-S] cluster scaffold protein + 2 Hydrogen sulfide + 4 Fe2+ + 2 L-Methionine + 2 5'-Deoxyadenosine + 2 Oxidized [2Fe-2S] ferredoxin (R12423, EC 2.8.1.8). Catalysed by lipoyl synthase: lipA.
D-Ribose 5-phosphate + D-Glyceraldehyde 3-phosphate + L-Glutamine => Pyridoxal phosphate. D-Ribose 5-phosphate + D-Glyceraldehyde 3-phosphate + L-Glutamine <=> Pyridoxal phosphate + L-Glutamate + 3 H2O + Orthophosphate (R10089, EC 4.3.3.6). Catalysed by pyridoxal 5'-phosphate synthase pdxS subunit: pdxS (I6G39_01650); pyridoxal 5'-phosphate synthase pdxT subunit: pdxT (I6G39_01655).
Chorismate => 4-Amino-4-deoxychorismate. Chorismate + L-Glutamine <=> 4-Amino-4-deoxychorismate + L-Glutamate (R01716, EC 2.6.1.85). Catalysed by para-aminobenzoate synthetase component II: I6G39_09210; para-aminobenzoate synthetase component I: pabB (I6G39_09205).
4-Amino-4-deoxychorismate => 4-Aminobenzoate. 4-Amino-4-deoxychorismate <=> 4-Aminobenzoate + Pyruvate (R05553, EC 4.1.3.38). Catalysed by 4-amino-4-deoxychorismate lyase: I6G39_09200.
Heme => Heme O. Heme + H2O + trans,trans-Farnesyl diphosphate <=> Heme O + Diphosphate (R07411, EC 2.5.1.141). Catalysed by heme o synthase: I6G39_07685.
Heme O => Heme A. Heme O + H2O + 2 Acceptor <=> Heme A + 2 Reduced acceptor (R07412, EC 1.17.99.9). Catalysed by heme a synthase: I6G39_07690.
GTP => 7,8-Dihydroneopterin 3'-triphosphate. GTP + H2O <=> 7,8-Dihydroneopterin 3'-triphosphate + Formate (R00424, EC 3.5.4.16). Catalysed by GTP cyclohydrolase IB: I6G39_01900.
7,8-Dihydroneopterin 3'-triphosphate => 6-Pyruvoyltetrahydropterin. 7,8-Dihydroneopterin 3'-triphosphate <=> 6-Pyruvoyltetrahydropterin + Triphosphate (R04286, EC 4.2.3.12). Catalysed by 6-pyruvoyltetrahydropterin/6-carboxytetrahydropterin synthase: queD (I6G39_09220), I6G39_10345.
4-Methyl-5-(2-phosphooxyethyl)thiazole + 4-Amino-5-hydroxymethyl-2-methylpyrimidine diphosphate => Thiamin monophosphate. 4-Amino-5-hydroxymethyl-2-methylpyrimidine diphosphate + 4-Methyl-5-(2-phosphooxyethyl)thiazole <=> Diphosphate + Thiamin monophosphate (R03223, EC 2.5.1.3). Catalysed by thiamine-phosphate pyrophosphorylase: I6G39_03540.
NAD+ => NADP+. ATP + NAD+ <=> ADP + NADP+ (R00104, EC 2.7.1.23). Catalysed by NAD+ kinase: I6G39_08245.
Dihydrofolate <=> Folate. Dihydrofolate + NAD+ <=> Folate + NADH + H+ (R02235, EC 1.5.1.3). Catalysed by dihydrofolate reductase: I6G39_06375.
Folate => Tetrahydrofolate. Tetrahydrofolate + 2 NAD+ <=> Folate + 2 NADH + 2 H+ (R00937, EC 1.5.1.3). Catalysed by dihydrofolate reductase: I6G39_06375.
Tetrahydrofolate <=> THF-L-glutamate. ATP + Tetrahydrofolate + L-Glutamate <=> ADP + Orthophosphate + THF-L-glutamate (R00942, EC 6.3.2.17). Catalysed by dihydrofolate synthase / folylpolyglutamate synthase: I6G39_05315.
Folate => Tetrahydrofolate. Tetrahydrofolate + 2 NADP+ <=> Folate + 2 NADPH + 2 H+ (R00940, EC 1.5.1.3). Catalysed by dihydrofolate reductase: I6G39_06375.
Dihydrofolate <=> Folate. Dihydrofolate + NADP+ <=> Folate + NADPH + H+ (R02236, EC 1.5.1.3). Catalysed by dihydrofolate reductase: I6G39_06375.
Thiamine => 5-(2-Hydroxyethyl)-4-methylthiazole + 4-Amino-5-hydroxymethyl-2-methylpyrimidine. Thiamine + H2O <=> 4-Amino-5-hydroxymethyl-2-methylpyrimidine + 5-(2-Hydroxyethyl)-4-methylthiazole + H+ (R02133, EC 3.5.99.2). Catalysed by thiaminase (transcriptional activator TenA): tenA (I6G39_03525).
4-Amino-5-hydroxymethyl-2-methylpyrimidine => 4-Amino-2-methyl-5-(phosphooxymethyl)pyrimidine. ATP + 4-Amino-5-hydroxymethyl-2-methylpyrimidine <=> ADP + 4-Amino-2-methyl-5-(phosphooxymethyl)pyrimidine (R03471, EC 2.7.1.49). Catalysed by hydroxymethylpyrimidine/phosphomethylpyrimidine kinase: thiD.
5-(2-Hydroxyethyl)-4-methylthiazole => 4-Methyl-5-(2-phosphooxyethyl)thiazole. ATP + 5-(2-Hydroxyethyl)-4-methylthiazole <=> ADP + 4-Methyl-5-(2-phosphooxyethyl)thiazole (R04448, EC 2.7.1.50). Catalysed by hydroxyethylthiazole kinase: thiM (I6G39_03535).
Enzyme N6-(dihydrolipoyl)lysine <=> Enzyme N6-(lipoyl)lysine. Enzyme N6-(dihydrolipoyl)lysine + NAD+ <=> Enzyme N6-(lipoyl)lysine + NADH + H+ (R07618, EC 1.8.1.4). Catalysed by dihydrolipoyl dehydrogenase: lpdA (I6G39_05960), lpdA (I6G39_07785).
Pyridoxal <=> Pyridoxal phosphate. ATP + Pyridoxal <=> ADP + Pyridoxal phosphate (R00174, EC 2.7.1.35). Catalysed by pyridoxine kinase: thiD (I6G39_01955).
L-Methionine => S-Adenosyl-L-methionine. Orthophosphate + Diphosphate + S-Adenosyl-L-methionine <=> ATP + L-Methionine + H2O (R00177, EC 2.5.1.6). Catalysed by S-adenosylmethionine synthetase: I6G39_04740.
Nicotinate => Nicotinate D-ribonucleotide. Nicotinate D-ribonucleotide + Diphosphate + ADP + Orthophosphate <=> Nicotinate + 5-Phospho-alpha-D-ribose 1-diphosphate + ATP + H2O + H+ (R01724, EC 6.3.4.21). Catalysed by nicotinate phosphoribosyltransferase: I6G39_03960.
Pyridoxine <=> Pyridoxine phosphate. ATP + Pyridoxine <=> ADP + Pyridoxine phosphate (R01909, EC 2.7.1.35). Catalysed by pyridoxine kinase: thiD.
L-Cysteine => [Enzyme]-S-sulfanylcysteine. [Enzyme]-cysteine + L-Cysteine <=> [Enzyme]-S-sulfanylcysteine + L-Alanine (R07460, EC 2.8.1.7). Catalysed by cysteine desulfurase: I6G39_05060, I6G39_05475.
Octanoic acid => [Lipoyl-carrier protein E2]-N6-octanoyl-L-lysine. ATP + Octanoic acid + Lipoyl-carrier protein E2 <=> [Lipoyl-carrier protein E2]-N6-octanoyl-L-lysine + AMP + Diphosphate (R12429, EC 6.3.1.20). Catalysed by lipoate---protein ligase: I6G39_01020, I6G39_08125.
7,8-Dihydrobiopterin => Tetrahydrobiopterin. Tetrahydrobiopterin + NADP+ <=> 7,8-Dihydrobiopterin + NADPH + H+ (R11765, EC 1.5.1.3). Catalysed by dihydrofolate reductase: I6G39_06375.
THF-polyglutamate <=> THF-polyglutamate. ATP + THF-polyglutamate(n) + L-Glutamate <=> ADP + Orthophosphate + THF-polyglutamate(n+1) (R04241, EC 6.3.2.17). Catalysed by dihydrofolate synthase / folylpolyglutamate synthase: I6G39_05315.

## Modules complete in this genome
Riboflavin biosynthesis, plants and bacteria, GTP => riboflavin/FMN/FAD (M00125)
Adenine ribonucleotide biosynthesis, IMP => ADP,ATP (M00049)
Pyrimidine ribonucleotide biosynthesis, UMP => UDP/UTP,CDP/CTP (M00052)
C1-unit interconversion, prokaryotes (M00140)
Menaquinone biosynthesis, chorismate (+ polyprenyl-PP) => menaquinol (M00116)
Coenzyme A biosynthesis, pantothenate => CoA (M00120)
Lipoic acid biosynthesis, animals and bacteria, octanoyl-ACP => dihydrolipoyl-H => dihydrolipoyl-E2 (M00883)
Molybdenum cofactor biosynthesis, GTP => molybdenum cofactor (M00880)
Heme biosynthesis, bacteria, glutamyl-tRNA => coproporphyrin III => heme (M00926)
Pyridoxal phosphate biosynthesis, R5P + glyceraldehyde-3P + glutamine => pyridoxal-P (M00916)
